Pantothenate and CoA biosynthesis in an organism or community that the file does not name
Subsystem of Model Exported from COBRA Toolbox (emilpaulitz/PCM), a genome-scale metabolic model of an organism or community that the file does not name. It holds 13 reactions and 18 genes.

1. L-Valine:2-oxoglutarate aminotransferase, EC 2.6.1.42
   alpha-Ketoglutarate, 2-Oxoglutarate + L-Valine ⇌ Glutamate + 3-Methyl-2-oxobutanoate  (chloroplast)
   Genes: LOC120073149 or LOC120075071

2. (R)-2,3-Dihydroxy-3-methylbutanoate hydro-lyase, EC 4.2.1.9
   (R)-2,3-dihydroxy-3-methylbutanoate ⇌ H2O, water + 3-Methyl-2-oxobutanoate  (chloroplast)
   Genes: LOC120091073 or lcl_NC_052349.1_prot_XP_038904820.1_54

3. 3-aminopropanal:NAD+ oxidoreductase, EC 1.2.1.19, 1.2.1.3, 1.2.1.5
   H2O, water + NAD+ + 3-Aminopropanal → NADH + H+, proton + beta-Alanine  (chloroplast)
   Genes: lcl_NC_052350.1_prot_XP_038879911.1_392
   Note: Imported from aragem model, gpr from Uniprot

4. pyruvate:pyruvate acetaldehydetransferase (decarboxylating);, EC 2.2.1.6
   2 Pyruvate + H+, proton → CO2, carbon dioxide + 2-Acetolactate  (chloroplast)
   Genes: LOC120071016 or lcl_NC_052350.1_prot_XP_038878927.1_519

5. (R)-2,3-dihydroxy-3-methylbutanoate:NADP+ oxidoreductase (isomerizing), EC 1.1.1.86
   NADP+ + (R)-2,3-dihydroxy-3-methylbutanoate ⇌ NADPH + H+, proton + 2-Acetolactate  (chloroplast)
   Genes: LOC120078013 or lcl_NC_052353.1_prot_XP_038888114.1_2120

6. 5,6-Dihydrouracil:NADP+ oxidoreductase, EC 1.3.1.2
   NADP+ + 5,6-Dihydrouracil ⇌ NADPH + H+, proton + Uracil  (chloroplast)
   Genes: LOC120083488 or lcl_NC_052356.1_prot_XP_038895188.1_1329

7. (R)-pantoate:NADP+ 2-oxidoreductase, EC 1.1.1.169
   NADPH + H+, proton + 2-Dehydropantoate → NADP+ + (R)-Pantoate  (chloroplast)
   Genes: lcl_NC_052355.1_prot_XP_038893106.1_447 or lcl_NC_052355.1_prot_XP_038893107.1_445 or lcl_NC_052355.1_prot_XP_038893108.1_446 or lcl_NC_052357.1_prot_XP_038896696.1_547
   Note: Evidence and GPR from Uniprot or BRENDA

8. (R)-pantoate:beta-alanine ligase (AMP-forming), EC 6.3.2.1
   Adenosine 5-triphosphate + beta-Alanine + (R)-Pantoate → Diphosphate, Pyrophosphate + Adenosine 5-monophosphate + H+, proton + Pantothenate  (chloroplast)
   Genes: Potri.002G240800
   Note: Evidence and GPR from Uniprot or BRENDA

9. 3-ureidopropanoate amidohydrolase, EC 3.5.1.6
   H2O, water + H+, proton + 3-Ureidopropionate → CO2, carbon dioxide + Ammonia + beta-Alanine  (chloroplast)
   Genes: unknown gene
   Note: Evidence and GPR from Uniprot or BRENDA

10. ATP:pantetheine-4'-phosphate adenylyltransferase, EC 2.7.7.3
   Adenosine 5-triphosphate + H+, proton + Pantetheine 4'-phosphate → Diphosphate, Pyrophosphate + Dephospho-CoA  (chloroplast)
   Note: Evidence and GPR from Uniprot or BRENDA

11. (S)-2-Acetolactate pyruvate-lyase (carboxylating), EC 2.2.1.6
   ThPP, Thiamine pyrophosphate + 2-Acetolactate ⇌ Pyruvate + 2-(alpha-Hydroxyethyl)thiamine diphosphate  (chloroplast)
   Genes: LOC120071016 or lcl_NC_052350.1_prot_XP_038878927.1_519

12. 5,6-dihydrouracil amidohydrolase, EC 3.5.2.2
   H2O, water + 5,6-Dihydrouracil ⇌ 3-Ureidopropionate  (chloroplast)
   Genes: unknown gene
   Note: Evidence and GPR from Uniprot or BRENDA

13. N-[(R)-4'-phosphopantothenoyl]-L-cysteine carboxy-lyase, EC 4.1.1.36
   (R)-4'-Phosphopantothenoyl-L-cysteine → CO2, carbon dioxide + Pantetheine 4'-phosphate  (chloroplast)
   Genes: Potri.015G089600 or Potri.015G089400
   Note: Evidence and GPR from Uniprot or BRENDA

Genes: LOC120071016, lcl_NC_052350.1_prot_XP_038878927.1_519, LOC120073149, LOC120075071, LOC120078013, lcl_NC_052353.1_prot_XP_038888114.1_2120, LOC120091073, lcl_NC_052349.1_prot_XP_038904820.1_54, lcl_NC_052350.1_prot_XP_038879911.1_392, LOC120083488, lcl_NC_052356.1_prot_XP_038895188.1_1329, lcl_NC_052355.1_prot_XP_038893106.1_447, lcl_NC_052355.1_prot_XP_038893107.1_445, lcl_NC_052355.1_prot_XP_038893108.1_446, lcl_NC_052357.1_prot_XP_038896696.1_547, Potri.015G089600, Potri.015G089400, Potri.002G240800